Transport, periplasmatic in Pseudomonas aeruginosa ATCC 14886 (part 2 of 2)
Subsystem of AGORA2 Pseudomonas aeruginosa ATCC 14886, a genome-scale metabolic model of Pseudomonas aeruginosa ATCC 14886, version 2.01. It holds 363 reactions.
Reactions are grouped by the subsystem they have in other AGORA2 strains.

reaction | equation | compartment | EC | gene rule | PMID
Glycylphenylalanine diffusion extracellular to periplasm | Glycylphenylalanine [extracellular] <=> Glycylphenylalanine [periplasm] | several | - | - | -
Glycyl-L-phenylalanine transport via ABC system, periplasmatic | ATP [cytoplasm] + Glycylphenylalanine [periplasm] + H2O [cytoplasm] => ADP [cytoplasm] + Glycylphenylalanine [cytoplasm] + H+ [cytoplasm] + phosphate [cytoplasm] | several | - | - | -
Glycylproline diffusion extracellular to periplasm | Glycylproline [extracellular] <=> Glycylproline [periplasm] | several | - | - | -
Glycyl-L-proline transport via ABC system, periplasmatic | ATP [cytoplasm] + Glycylproline [periplasm] + H2O [cytoplasm] => ADP [cytoplasm] + Glycylproline [cytoplasm] + H+ [cytoplasm] + phosphate [cytoplasm] | several | - | - | -
Glycyl-L-tyrosine diffusion extracellular to periplasm | Glycyl-L-tyrosine [extracellular] <=> Glycyl-L-tyrosine [periplasm] | several | - | - | -
Glycyl-L-tyrosine transport via ABC system, periplasmatic | ATP [cytoplasm] + Glycyl-L-tyrosine [periplasm] + H2O [cytoplasm] => ADP [cytoplasm] + Glycyl-L-tyrosine [cytoplasm] + H+ [cytoplasm] + phosphate [cytoplasm] | several | - | - | -
Glycine diffusion extracellular to periplasm | Glycine [extracellular] <=> Glycine [periplasm] | several | - | - | -
Water diffusion extracellular to periplasm | H2O [extracellular] <=> H2O [periplasm] | several | - | - | -
H2O Transport via Diffusion, periplasmatic | H2O [periplasm] <=> H2O [cytoplasm] | several | - | - | -
Malonate diffusion extracellular to periplasm | Malonate [extracellular] <=> Malonate [periplasm] | several | - | - | -
Transport of malonate [extraorganism-cytosol](secondary symport), periplasmatic | Malonate [periplasm] + Sodium [periplasm] <=> Malonate [cytoplasm] + Sodium [cytoplasm] | several | - | - | -
Hexadecanoate (n-C16:0) diffusion extracellular to periplasm | Hexadecanoate (n-C16:0) [extracellular] <=> Hexadecanoate (n-C16:0) [periplasm] | several | - | - | -
Hexadecanoate transport via proton symport, periplasmatic | H+ [periplasm] + Hexadecanoate (n-C16:0) [periplasm] => H+ [cytoplasm] + Hexadecanoate (n-C16:0) [cytoplasm] | several | - | - | -
hexanesulfonate diffusion extracellular to periplasm | hexanesulfonate [extracellular] <=> hexanesulfonate [periplasm] | several | - | - | -
hexanesulfonate transport via ABC system, periplasmatic | ATP [cytoplasm] + H2O [cytoplasm] + hexanesulfonate [periplasm] => ADP [cytoplasm] + H+ [cytoplasm] + hexanesulfonate [cytoplasm] + phosphate [cytoplasm] | several | - | - | -
Mercury (Hg+2) ABC transporter, periplasmatic | ATP [cytoplasm] + H2O [cytoplasm] + Hg2+ [cytoplasm] => ADP [cytoplasm] + H+ [cytoplasm] + Hg2+ [periplasm] + phosphate [cytoplasm] | several | - | - | -
Hg2+ diffusion extracellular to periplasm | Hg2+ [extracellular] <=> Hg2+ [periplasm] | several | - | - | -
L-histidine diffusion extracellular to periplasm | L-histidine [extracellular] <=> L-histidine [periplasm] | several | - | - | -
Transport of L-Histidine by Y+ Transporter, periplasmatic | L-histidine [cytoplasm] <=> L-histidine [periplasm] | several | - | - | -
L-histidine transport via ABC system, periplasmatic | ATP [cytoplasm] + H2O [cytoplasm] + L-histidine [periplasm] => ADP [cytoplasm] + H+ [cytoplasm] + L-histidine [cytoplasm] + phosphate [cytoplasm] | several | 3.6.3.21 | - | -
L histidine transport in via proton symport, periplasmatic | H+ [periplasm] + L-histidine [periplasm] => H+ [cytoplasm] + L-histidine [cytoplasm] | several | - | - | -
Hypoxanthine diffusion extracellular to periplasm | Hypoxanthine [extracellular] <=> Hypoxanthine [periplasm] | several | - | - | -
Hypoxanthine Transport, periplasmatic | Hypoxanthine [periplasm] <=> Hypoxanthine [cytoplasm] | several | - | - | -
proton diffusion extracellular to periplasm | H+ [extracellular] <=> H+ [periplasm] | several | - | - | -
L-isoleucine diffusion extracellular to periplasm | L-isoleucine [extracellular] <=> L-isoleucine [periplasm] | several | - | - | -
L-isoleucine transport via ABC system, periplasmatic | ATP [cytoplasm] + H2O [cytoplasm] + L-isoleucine [periplasm] => ADP [cytoplasm] + H+ [cytoplasm] + L-isoleucine [cytoplasm] + phosphate [cytoplasm] | several | - | - | -
L-isoleucine reversible transport via proton symport, periplasmatic | H+ [periplasm] + L-isoleucine [periplasm] <=> H+ [cytoplasm] + L-isoleucine [cytoplasm] | several | - | - | -
Transport of L-Isoleucine  via Sodium Symport, periplasmatic | L-isoleucine [periplasm] + Sodium [periplasm] => L-isoleucine [cytoplasm] + Sodium [cytoplasm] | several | - | - | -
Isethionic acid diffusion extracellular to periplasm | Isethionic acid [extracellular] <=> Isethionic acid [periplasm] | several | - | - | -
isethionate transport via ABC system, periplasmatic | ATP [cytoplasm] + H2O [cytoplasm] + Isethionic acid [periplasm] => ADP [cytoplasm] + H+ [cytoplasm] + Isethionic acid [cytoplasm] + phosphate [cytoplasm] | several | - | - | -
Isoniazid diffusion extracellular to periplasm | Isoniazid [extracellular] <=> Isoniazid [periplasm] | several | - | - | -
Isoniazid permease, periplasmatic | Isoniazid [periplasm] <=> Isoniazid [cytoplasm] | several | - | - | -
Isobutyrate, 2-Methylpropanoate diffusion extracellular to periplasm | Isobutyrate, 2-Methylpropanoate [extracellular] <=> Isobutyrate, 2-Methylpropanoate [periplasm] | several | - | - | -
Isobutyrate transport via proton symport, periplasmatic | H+ [periplasm] + Isobutyrate, 2-Methylpropanoate [periplasm] <=> H+ [cytoplasm] + Isobutyrate, 2-Methylpropanoate [cytoplasm] | several | - | - | -
Isovalerate, 3-Methylbutanoate diffusion extracellular to periplasm | Isovalerate, 3-Methylbutanoate [extracellular] <=> Isovalerate, 3-Methylbutanoate [periplasm] | several | - | - | -
Isovalerate transport via proton symport, periplasmatic | H+ [periplasm] + Isovalerate, 3-Methylbutanoate [periplasm] <=> H+ [cytoplasm] + Isovalerate, 3-Methylbutanoate [cytoplasm] | several | - | - | -
D-lactate diffusion extracellular to periplasm | D-lactate [extracellular] <=> D-lactate [periplasm] | several | - | - | -
D-Lactate Transport via Proton Symport, periplasmatic | H+ [periplasm] + D-lactate [periplasm] <=> H+ [cytoplasm] + D-lactate [cytoplasm] | several | - | - | -
L-lactate diffusion extracellular to periplasm | L-lactate [extracellular] <=> L-lactate [periplasm] | several | - | - | -
L-Lactate Reversible Transport via Proton Symport, periplasmatic | H+ [periplasm] + L-lactate [periplasm] <=> H+ [cytoplasm] + L-lactate [cytoplasm] | several | - | - | -
L-cysteate(1-) diffusion extracellular to periplasm | L-cysteate(1-) [extracellular] <=> L-cysteate(1-) [periplasm] | several | - | - | -
L-cysteate transport via ABC system, periplasmatic | L-cysteate(1-) [periplasm] + ATP [cytoplasm] + H2O [cytoplasm] => L-cysteate(1-) [cytoplasm] + ADP [cytoplasm] + H+ [cytoplasm] + phosphate [cytoplasm] | several | - | - | -
L-leucine diffusion extracellular to periplasm | L-leucine [extracellular] <=> L-leucine [periplasm] | several | - | - | -
L-leucine transport via ABC system, periplasmatic | ATP [cytoplasm] + H2O [cytoplasm] + L-leucine [periplasm] => ADP [cytoplasm] + H+ [cytoplasm] + L-leucine [cytoplasm] + phosphate [cytoplasm] | several | - | - | -
L-leucine reversible transport via proton symport, periplasmatic | H+ [periplasm] + L-leucine [periplasm] <=> H+ [cytoplasm] + L-leucine [cytoplasm] | several | - | - | -
Transport of L-Leucine via Sodium Symport, periplasmatic | L-leucine [periplasm] + Sodium [periplasm] => L-leucine [cytoplasm] + Sodium [cytoplasm] | several | - | - | -
Glycodeoxycholic Acid diffusion extracellular to periplasm | Glycodeoxycholic Acid [extracellular] <=> Glycodeoxycholic Acid [periplasm] | several | - | - | -
Maltose diffusion extracellular to periplasm | Maltose [extracellular] <=> Maltose [periplasm] | several | - | - | -
maltose transport via PEP:Pyr PTS, periplasmatic | Maltose [periplasm] + Phosphoenolpyruvate [cytoplasm] => Maltose 6-phosphate [cytoplasm] + Pyruvate [cytoplasm] | several | - | - | -
(S)-malate(2-) diffusion extracellular to periplasm | L-malate [extracellular] <=> L-malate [periplasm] | several | - | - | -
Malate transport via proton symport (2 H), periplasmatic | 2 H+ [periplasm] + L-malate [periplasm] => 2 H+ [cytoplasm] + L-malate [cytoplasm] | several | - | - | -
L-malate reversible transport via proton symport, periplasmatic | H+ [periplasm] + L-malate [periplasm] <=> H+ [cytoplasm] + L-malate [cytoplasm] | several | - | - | -
D-Mannose diffusion extracellular to periplasm | D-Mannose [extracellular] <=> D-Mannose [periplasm] | several | - | - | -
D-mannose transport via PEP:Pyr PTS, periplasmatic | D-Mannose [periplasm] + Phosphoenolpyruvate [cytoplasm] => D-Mannose 6-phosphate [cytoplasm] + Pyruvate [cytoplasm] | several | - | - | -
methanol diffusion extracellular to periplasm | methanol [extracellular] <=> methanol [periplasm] | several | - | - | -
Methanol Diffusion, periplasmatic | methanol [periplasm] <=> methanol [cytoplasm] | several | - | - | -
L-methionyl-L-alanine diffusion extracellular to periplasm | L-methionyl-L-alanine [extracellular] <=> L-methionyl-L-alanine [periplasm] | several | - | - | -
L-methionyl-L-alanine transport via ABC system, periplasmatic | ATP [cytoplasm] + H2O [cytoplasm] + L-methionyl-L-alanine [periplasm] => ADP [cytoplasm] + H+ [cytoplasm] + L-methionyl-L-alanine [cytoplasm] + phosphate [cytoplasm] | several | - | - | -
L-methionine-R-sulfoxide diffusion extracellular to periplasm | L-methionine-R-sulfoxide [extracellular] <=> L-methionine-R-sulfoxide [periplasm] | several | - | - | -
L-methionine R-oxide transport via ABC system, periplasmatic | ATP [cytoplasm] + H2O [cytoplasm] + L-methionine-R-sulfoxide [periplasm] => ADP [cytoplasm] + H+ [cytoplasm] + L-methionine-R-sulfoxide [cytoplasm] + phosphate [cytoplasm] | several | - | - | -
L-Methionine Sulfoxide diffusion extracellular to periplasm | L-Methionine Sulfoxide [extracellular] <=> L-Methionine Sulfoxide [periplasm] | several | - | - | -
L-methionine S-oxide transport via ABC system, periplasmatic | ATP [cytoplasm] + H2O [cytoplasm] + L-Methionine Sulfoxide [periplasm] => ADP [cytoplasm] + H+ [cytoplasm] + L-Methionine Sulfoxide [cytoplasm] + phosphate [cytoplasm] | several | - | - | -
D-Methionine diffusion extracellular to periplasm | D-Methionine [extracellular] <=> D-Methionine [periplasm] | several | - | - | -
D-methionine transport via ABC system, periplasmatic | ATP [cytoplasm] + H2O [cytoplasm] + D-Methionine [periplasm] => ADP [cytoplasm] + H+ [cytoplasm] + D-Methionine [cytoplasm] + phosphate [cytoplasm] | several | - | - | -
L-methionine diffusion extracellular to periplasm | L-methionine [extracellular] <=> L-methionine [periplasm] | several | - | - | -
L-methionine transport via ABC system, periplasmatic | ATP [cytoplasm] + H2O [cytoplasm] + L-methionine [periplasm] => ADP [cytoplasm] + H+ [cytoplasm] + L-methionine [cytoplasm] + phosphate [cytoplasm] | several | - | - | -
magnesium diffusion extracellular to periplasm | magnesium [extracellular] <=> magnesium [periplasm] | several | - | - | -
magnesium transport via ABC system, periplasmatic | ATP [cytoplasm] + H2O [cytoplasm] + magnesium [periplasm] => ADP [cytoplasm] + H+ [cytoplasm] + magnesium [cytoplasm] + phosphate [cytoplasm] | several | - | - | -
magnesium transport in/out via permease (no H+), periplasmatic | magnesium [cytoplasm] <=> magnesium [periplasm] | several | - | - | -
Menaquinone Secretion/ Uptake (Menaquinone 8), periplasmatic | Menaquinone 8 [cytoplasm] <=> Menaquinone 8 [periplasm] | several | - | - | -
Menaquinone 8 diffusion extracellular to periplasm | Menaquinone 8 [extracellular] <=> Menaquinone 8 [periplasm] | several | - | - | -
Mn2+ diffusion extracellular to periplasm | Mn2+ [extracellular] <=> Mn2+ [periplasm] | several | - | - | -
manganese transport in via proton symport, periplasmatic | H+ [periplasm] + Mn2+ [periplasm] => H+ [cytoplasm] + Mn2+ [cytoplasm] | several | - | - | -
D-Mannitol diffusion extracellular to periplasm | D-Mannitol [extracellular] <=> D-Mannitol [periplasm] | several | - | - | -
mannitol transport via PEP:Pyr PTS, periplasmatic | D-Mannitol [periplasm] + Phosphoenolpyruvate [cytoplasm] => D-Mannitol 1-phosphate [cytoplasm] + Pyruvate [cytoplasm] | several | - | - | -
3-(n-Morpholino)Propanesulfonic Acid diffusion extracellular to periplasm | 3-(n-Morpholino)Propanesulfonic Acid [extracellular] <=> 3-(n-Morpholino)Propanesulfonic Acid [periplasm] | several | - | - | -
MOPS transport via ABC system, periplasmatic | ATP [cytoplasm] + H2O [cytoplasm] + 3-(n-Morpholino)Propanesulfonic Acid [periplasm] => ADP [cytoplasm] + H+ [cytoplasm] + 3-(n-Morpholino)Propanesulfonic Acid [cytoplasm] + phosphate [cytoplasm] | several | - | - | -
methanesulfonate diffusion extracellular to periplasm | methanesulfonate [extracellular] <=> methanesulfonate [periplasm] | several | - | - | -
methanesulfonate transport via ABC system (periplasm), periplasmatic | ATP [cytoplasm] + H2O [cytoplasm] + methanesulfonate [periplasm] => ADP [cytoplasm] + H+ [cytoplasm] + methanesulfonate [cytoplasm] + phosphate [cytoplasm] | several | - | - | -
Nitrous oxide diffusion extracellular to periplasm | Nitrous oxide [extracellular] <=> Nitrous oxide [periplasm] | several | - | - | -
Nitrogen diffusion extracellular to periplasm | Nitrogen [extracellular] <=> Nitrogen [periplasm] | several | - | - | -
Sodium diffusion extracellular to periplasm | Sodium [extracellular] <=> Sodium [periplasm] | several | - | - | -
Nicotinate diffusion extracellular to periplasm | Nicotinate [extracellular] <=> Nicotinate [periplasm] | several | - | - | -
Uptake of Nicotinic Acid , periplasmatic | Nicotinate [periplasm] => Nicotinate [cytoplasm] | several | - | - | -
Sodium Proton Antiporter (H:Na Is 1:1), periplasmatic | H+ [periplasm] + Sodium [cytoplasm] <=> H+ [cytoplasm] + Sodium [periplasm] | several | - | - | -
Transport of Ammonium ion, periplasmatic | Ammonium [periplasm] <=> Ammonium [cytoplasm] | several | - | - | -
Ammonium diffusion extracellular to periplasm | Ammonium [extracellular] <=> Ammonium [periplasm] | several | - | - | -
NMN diffusion extracellular to periplasm | NMN [extracellular] <=> NMN [periplasm] | several | - | - | -
NMN permease, periplasmatic | NMN [periplasm] => NMN [cytoplasm] | several | - | - | -
Nitrite diffusion extracellular to periplasm | Nitrite [extracellular] <=> Nitrite [periplasm] | several | - | - | -
nitrite transport in via proton symport, reversible, periplasmatic | H+ [periplasm] + Nitrite [periplasm] <=> H+ [cytoplasm] + Nitrite [cytoplasm] | several | - | - | -
nitrate transport in via nitrite antiport, periplasmatic | Nitrite [cytoplasm] + Nitrate [periplasm] => Nitrite [periplasm] + Nitrate [cytoplasm] | several | - | - | -
Nitrate diffusion extracellular to periplasm | Nitrate [extracellular] <=> Nitrate [periplasm] | several | - | - | -
nitrate transport via ABC system, periplasmatic | ATP [cytoplasm] + H2O [cytoplasm] + Nitrate [periplasm] => ADP [cytoplasm] + H+ [cytoplasm] + Nitrate [cytoplasm] + phosphate [cytoplasm] | several | 3.6.3.26 | - | -
nitrate transport in via proton symport, periplasmatic | H+ [periplasm] + Nitrate [periplasm] => H+ [cytoplasm] + Nitrate [cytoplasm] | several | - | - | -
Nitric oxide diffusion extracellular to periplasm | Nitric oxide [extracellular] <=> Nitric oxide [periplasm] | several | - | - | -
O2 transport in via diffusion, periplasmatic | O2 [periplasm] => O2 [cytoplasm] | several | - | - | -
O2 diffusion extracellular to periplasm | O2 [extracellular] <=> O2 [periplasm] | several | - | - | -
octadecanoate (n-C18:0) diffusion extracellular to periplasm | octadecanoate (n-C18:0) [extracellular] <=> octadecanoate (n-C18:0) [periplasm] | several | - | - | -
Octadecanoate transport via proton symport, periplasmatic | H+ [periplasm] + octadecanoate (n-C18:0) [periplasm] => H+ [cytoplasm] + octadecanoate (n-C18:0) [cytoplasm] | several | - | - | -
Oxalate secretion by diffusion, periplasmatic | oxalate(2-) [cytoplasm] => oxalate(2-) [periplasm] | several | - | - | -
oxalate(2-) diffusion extracellular to periplasm | oxalate(2-) [extracellular] <=> oxalate(2-) [periplasm] | several | - | - | -
Lead diffusion extracellular to periplasm | Lead [extracellular] <=> Lead [periplasm] | several | - | - | -
Lead (Pb+2) ABC transporter, periplasmatic | ATP [cytoplasm] + H2O [cytoplasm] + Lead [cytoplasm] => ADP [cytoplasm] + H+ [cytoplasm] + Lead [periplasm] + phosphate [cytoplasm] | several | - | - | -
Protoheme diffusion extracellular to periplasm | Protoheme [extracellular] <=> Protoheme [periplasm] | several | - | - | -
Heme transport via ABC system, periplasmatic | ATP [cytoplasm] + H2O [cytoplasm] + Protoheme [periplasm] => ADP [cytoplasm] + H+ [cytoplasm] + Protoheme [cytoplasm] + phosphate [cytoplasm] | several | - | - | -
L-phenylalanine diffusion extracellular to periplasm | L-phenylalanine [extracellular] <=> L-phenylalanine [periplasm] | several | - | - | -
L-phenylalanine transport via proton symport, periplasmatic | H+ [periplasm] + L-phenylalanine [periplasm] => H+ [cytoplasm] + L-phenylalanine [cytoplasm] | several | - | - | -
Transport of L-Phenylalanine  via Diffusion, periplasmatic | L-phenylalanine [periplasm] <=> L-phenylalanine [cytoplasm] | several | - | - | -
Pimelate diffusion extracellular to periplasm | Pimelate [extracellular] <=> Pimelate [periplasm] | several | - | - | -
pimelate transport via diffusion, reversible, periplasmatic | Pimelate [periplasm] <=> Pimelate [cytoplasm] | several | - | - | -
phosphate transport via ABC system, periplasmatic | ATP [cytoplasm] + H2O [cytoplasm] + phosphate [periplasm] => ADP [cytoplasm] + H+ [cytoplasm] + 2 phosphate [cytoplasm] | several | - | - | -
PIt6b irreversible, periplasmatic | H+ [periplasm] + phosphate [periplasm] => H+ [cytoplasm] + phosphate [cytoplasm] | several | - | - | -
PIt7ir, periplasmatic | 3 Sodium [periplasm] + phosphate [periplasm] => 3 Sodium [cytoplasm] + phosphate [cytoplasm] | several | - | - | -
hydrogenphosphate diffusion extracellular to periplasm | phosphate [extracellular] <=> phosphate [periplasm] | several | - | - | -
(R)-Pantothenate diffusion extracellular to periplasm | (R)-Pantothenate [extracellular] <=> (R)-Pantothenate [periplasm] | several | - | - | -
Pantothenate sodium symporter, periplasmatic | Sodium [periplasm] + (R)-Pantothenate [periplasm] => Sodium [cytoplasm] + (R)-Pantothenate [cytoplasm] | several | - | - | -
Propionate transport via proton symport reversible, periplasmatic | H+ [cytoplasm] + Propionate [cytoplasm] <=> H+ [periplasm] + Propionate [periplasm] | several | - | - | -
propionate diffusion extracellular to periplasm | Propionate [extracellular] <=> Propionate [periplasm] | several | - | - | -
Diphosphate export via proton symport, periplasmatic | H+ [cytoplasm] + Diphosphate [cytoplasm] => H+ [periplasm] + Diphosphate [periplasm] | several | - | - | -
Diphosphate diffusion extracellular to periplasm | Diphosphate [extracellular] <=> Diphosphate [periplasm] | several | - | - | -
L-proline diffusion extracellular to periplasm | L-proline [extracellular] <=> L-proline [periplasm] | several | - | - | -
Transport of Proline via Pat4, periplasmatic | L-proline [periplasm] <=> L-proline [cytoplasm] | several | - | - | -
L-proline transport via ABC system, periplasmatic | ATP [cytoplasm] + H2O [cytoplasm] + L-proline [periplasm] => ADP [cytoplasm] + H+ [cytoplasm] + phosphate [cytoplasm] + L-proline [cytoplasm] | several | - | - | -
L proline transport in via proton symport, periplasmatic | H+ [periplasm] + L-proline [periplasm] => H+ [cytoplasm] + L-proline [cytoplasm] | several | - | - | -
Na+/Proline-L Symporter, periplasmatic | Sodium [periplasm] + L-proline [periplasm] => Sodium [cytoplasm] + L-proline [cytoplasm] | several | - | - | -
Putrescine diffusion extracellular to periplasm | Putrescine [extracellular] <=> Putrescine [periplasm] | several | - | - | -
Putrescine-ABC transport, periplasmatic | ATP [cytoplasm] + H2O [cytoplasm] + Putrescine [periplasm] => ADP [cytoplasm] + H+ [cytoplasm] + phosphate [cytoplasm] + Putrescine [cytoplasm] | several | 3.6.3.31 | - | -
putrescine transport in via proton symport, periplasmatic | H+ [periplasm] + Putrescine [periplasm] <=> H+ [cytoplasm] + Putrescine [cytoplasm] | several | - | - | -
pyruvate diffusion extracellular to periplasm | Pyruvate [extracellular] <=> Pyruvate [periplasm] | several | - | - | -
R406 diffusion extracellular to periplasm | R406 [extracellular] <=> R406 [periplasm] | several | - | - | -
R788 (Fostamatinib) diffusion extracellular to periplasm | R788 (Fostamatinib) [extracellular] <=> R788 (Fostamatinib) [periplasm] | several | - | - | -
D-ribose diffusion extracellular to periplasm | D-ribose [extracellular] <=> D-ribose [periplasm] | several | - | - | -
D-ribose transport via ABC system, periplasmatic | ATP [cytoplasm] + H2O [cytoplasm] + D-ribose [periplasm] => ADP [cytoplasm] + H+ [cytoplasm] + phosphate [cytoplasm] + D-ribose [cytoplasm] | several | 3.6.3.17 | - | -
D-ribose transport out via ABC system, periplasmatic | ATP [cytoplasm] + H2O [cytoplasm] + D-ribose [cytoplasm] => ADP [cytoplasm] + H+ [cytoplasm] + phosphate [cytoplasm] + D-ribose [periplasm] | several | - | - | -
Salicin diffusion extracellular to periplasm | Salicin [extracellular] <=> Salicin [periplasm] | several | - | - | -
salicin transport via PEP:Pyr PTS, periplasmatic | Phosphoenolpyruvate [cytoplasm] + Salicin [periplasm] => Pyruvate [cytoplasm] + Salicin 6-phosphate [cytoplasm] | several | - | - | -
D-glucitol diffusion extracellular to periplasm | D-glucitol [extracellular] <=> D-glucitol [periplasm] | several | - | - | -
D sorbitol transport via PEPPyr PTS, periplasmatic | Phosphoenolpyruvate [cytoplasm] + D-glucitol [periplasm] => Pyruvate [cytoplasm] + D-Sorbitol 6-phosphate [cytoplasm] | several | - | - | -
L-serine diffusion extracellular to periplasm | L-serine [extracellular] <=> L-serine [periplasm] | several | - | - | -
L-serine reversible transport via proton symport, periplasmatic | H+ [periplasm] + L-serine [periplasm] <=> H+ [cytoplasm] + L-serine [cytoplasm] | several | - | - | -
sulfate diffusion extracellular to periplasm | sulfate [extracellular] <=> sulfate [periplasm] | several | - | - | -
sulfate transport in via proton symport, periplasmatic | H+ [periplasm] + sulfate [periplasm] <=> H+ [cytoplasm] + sulfate [cytoplasm] | several | - | - | -
sulfate transport via ABC system, periplasmatic | ATP [cytoplasm] + H2O [cytoplasm] + sulfate [periplasm] => ADP [cytoplasm] + H+ [cytoplasm] + phosphate [cytoplasm] + sulfate [cytoplasm] | several | 3.6.3.25 | - | -
Spermidine diffusion extracellular to periplasm | Spermidine [extracellular] <=> Spermidine [periplasm] | several | - | - | -
spermidine transport via ABC system, periplasmatic | ATP [cytoplasm] + H2O [cytoplasm] + Spermidine [periplasm] => ADP [cytoplasm] + H+ [cytoplasm] + phosphate [cytoplasm] + Spermidine [cytoplasm] | several | 3.6.3.31 | - | -
Succinate diffusion extracellular to periplasm | Succinate [extracellular] <=> Succinate [periplasm] | several | - | - | -
succinate transport via proton symport (2 H), periplasmatic | 2 H+ [periplasm] + Succinate [periplasm] => 2 H+ [cytoplasm] + Succinate [cytoplasm] | several | - | - | -
Succinate transport via diffusion, periplasmatic | Succinate [cytoplasm] <=> Succinate [periplasm] | several | - | - | -
Sucrose diffusion extracellular to periplasm | Sucrose [extracellular] <=> Sucrose [periplasm] | several | - | - | -
sucrose transport via PEP:Pyr PTS, periplasmatic | Phosphoenolpyruvate [cytoplasm] + Sucrose [periplasm] => Pyruvate [cytoplasm] + Sucrose 6-phosphate [cytoplasm] | several | - | - | -
sulfoacetate diffusion extracellular to periplasm | sulfoacetate [extracellular] <=> sulfoacetate [periplasm] | several | - | - | -
sulfoacetate transport via ABC system, periplasmatic | ATP [cytoplasm] + H2O [cytoplasm] + sulfoacetate [periplasm] => ADP [cytoplasm] + H+ [cytoplasm] + phosphate [cytoplasm] + sulfoacetate [cytoplasm] | several | - | - | -
Taurine diffusion extracellular to periplasm | Taurine [extracellular] <=> Taurine [periplasm] | several | - | - | -
taurine transport via ABC system, periplasmatic | ATP [cytoplasm] + H2O [cytoplasm] + Taurine [periplasm] => ADP [cytoplasm] + H+ [cytoplasm] + phosphate [cytoplasm] + Taurine [cytoplasm] | several | 3.6.3.36 | - | -
Taurocholate diffusion extracellular to periplasm | taurocholate [extracellular] <=> taurocholate [periplasm] | several | - | - | -
taurochenodeoxycholate diffusion extracellular to periplasm | taurochenodeoxycholate [extracellular] <=> taurochenodeoxycholate [periplasm] | several | - | - | -
Taurodeoxycholic acid diffusion extracellular to periplasm | Taurodeoxycholic acid [extracellular] <=> Taurodeoxycholic acid [periplasm] | several | - | - | -
Thiamin diffusion extracellular to periplasm | Thiamin [extracellular] <=> Thiamin [periplasm] | several | - | - | -
thiamine transport via ABC system, periplasmatic | ATP [cytoplasm] + H2O [cytoplasm] + Thiamin [periplasm] => ADP [cytoplasm] + H+ [cytoplasm] + phosphate [cytoplasm] + Thiamin [cytoplasm] | several | - | - | -
Toluene transport via proton symport, periplasmatic | H+ [periplasm] + Toluene [periplasm] <=> H+ [cytoplasm] + Toluene [cytoplasm] | several | - | - | -
Trimethylamine N-oxide diffusion extracellular to periplasm | Trimethylamine N-oxide [extracellular] <=> Trimethylamine N-oxide [periplasm] | several | - | - | -
trimethylamine diffusion extracellular to periplasm | trimethylamine [extracellular] <=> trimethylamine [periplasm] | several | - | - | -
Trimethylamine transport via proton symport, reversible, periplasmatic | H+ [periplasm] + trimethylamine [periplasm] <=> H+ [cytoplasm] + trimethylamine [cytoplasm] | several | - | - | -
Trehalose diffusion extracellular to periplasm | Trehalose [extracellular] <=> Trehalose [periplasm] | several | - | - | -
trehalose transport via PEP:Pyr PTS, periplasmatic | Phosphoenolpyruvate [cytoplasm] + Trehalose [periplasm] => Pyruvate [cytoplasm] + alpha,alpha-Trehalose 6-phosphate [cytoplasm] | several | 2.7.1.69 | - | -
L-tryptophan diffusion extracellular to periplasm | L-tryptophan [extracellular] <=> L-tryptophan [periplasm] | several | - | - | -
L-tryptophan reversible transport via proton symport, periplasmatic | H+ [periplasm] + L-tryptophan [periplasm] <=> H+ [cytoplasm] + L-tryptophan [cytoplasm] | several | - | - | -
thiosulfate(2-) diffusion extracellular to periplasm | thiosulfate(2-) [extracellular] <=> thiosulfate(2-) [periplasm] | several | - | - | -
thiosulfate transport via ABC system, periplasmatic | ATP [cytoplasm] + H2O [cytoplasm] + thiosulfate(2-) [periplasm] => ADP [cytoplasm] + H+ [cytoplasm] + phosphate [cytoplasm] + thiosulfate(2-) [cytoplasm] | several | 3.6.3.25 | - | -
tetradecanoate (n-C14:0) diffusion extracellular to periplasm | tetradecanoate (n-C14:0) [extracellular] <=> tetradecanoate (n-C14:0) [periplasm] | several | - | - | -
Tetradecanoate transport via proton symport, periplasmatic | H+ [periplasm] + tetradecanoate (n-C14:0) [periplasm] => H+ [cytoplasm] + tetradecanoate (n-C14:0) [cytoplasm] | several | - | - | -
L-tyrosine diffusion extracellular to periplasm | L-tyrosine [extracellular] <=> L-tyrosine [periplasm] | several | - | - | -
L-tyrosine reversible transport via proton symport, periplasmatic | H+ [periplasm] + L-tyrosine [periplasm] <=> H+ [cytoplasm] + L-tyrosine [cytoplasm] | several | - | - | -
uracil diffusion extracellular to periplasm | uracil [extracellular] <=> uracil [periplasm] | several | - | - | -
uracil transport in via proton symport, periplasmatic | H+ [periplasm] + uracil [periplasm] => H+ [cytoplasm] + uracil [cytoplasm] | several | - | - | -
Urea diffusion extracellular to periplasm | Urea [extracellular] <=> Urea [periplasm] | several | - | - | -
Urea Transport via Facilitate Diffusion, periplasmatic | Urea [periplasm] <=> Urea [cytoplasm] | several | - | - | -
L-valine diffusion extracellular to periplasm | L-valine [extracellular] <=> L-valine [periplasm] | several | - | - | -
L-valine transport via ABC system, periplasmatic | ATP [cytoplasm] + H2O [cytoplasm] + L-valine [periplasm] => ADP [cytoplasm] + H+ [cytoplasm] + phosphate [cytoplasm] + L-valine [cytoplasm] | several | - | - | -
L-valine reversible transport via proton symport, periplasmatic | H+ [periplasm] + L-valine [periplasm] <=> H+ [cytoplasm] + L-valine [cytoplasm] | several | - | - | -
L-Valine Transport in via Sodium Symport, periplasmatic | Sodium [periplasm] + L-valine [periplasm] => Sodium [cytoplasm] + L-valine [cytoplasm] | several | - | - | -
Xanthine diffusion extracellular to periplasm | Xanthine [extracellular] <=> Xanthine [periplasm] | several | - | - | -
xanthine transport in via proton symport, periplasmatic | H+ [periplasm] + Xanthine [periplasm] => H+ [cytoplasm] + Xanthine [cytoplasm] | several | - | - | -